One subsystem of AGORA2 Streptococcus pneumoniae GA07643, a genome-scale metabolic model of Streptococcus pneumoniae GA07643, version 2.01: 8 reactions and 8 genes.

1. D-Fructose 1-Phosphate D-Glyceraldehyde-3-Phosphate-Lyase, EC 4.1.2.13
   D-Fructose 1-phosphate ⇌ Dihydroxyacetone phosphate + D-Glyceraldehyde  (cytosol)
   Genes: SPAR14_RS05900
   Rhea 30854; KEGG R02568; MetaNetX MNXR99460

2. L-fuculose 1-phosphate aldolase, EC 4.1.2.17
   L-Fuculose 1-phosphate ⇌ Dihydroxyacetone phosphate + (S)-lactaldehyde  (cytosol)
   Genes: SPAR14_RS13670
   MetaNetX MNXR82812

3. L-fucose isomerase, EC 5.3.1.25
   L-fucose ⇌ L-fuculose  (cytosol)
   Genes: SPAR14_RS13630
   MetaNetX MNXR2192

4. L-fuculokinase, EC 2.7.1.51
   ATP + L-fuculose → ADP + L-Fuculose 1-phosphate + H+  (cytosol)
   Genes: SPAR14_RS13675
   MetaNetX MNXR2193

5. Hexokinase (D-Fructose:ATP), EC 2.7.1.1, 2.7.1.4
   ATP + D-Fructose → ADP + D-Fructose 6-phosphate + H+  (cytosol)
   Genes: SPAR14_RS11185
   KEGG R00867; MetaNetX MNXR100614

6. mannitol-1-phosphate 5-dehydrogenase, EC 1.1.1.17
   D-Mannitol 1-phosphate + NAD+ ⇌ D-Fructose 6-phosphate + H+ + NADH  (cytosol)
   Genes: SPAR14_RS04975
   MetaNetX MNXR83262

7. Mannose-6-Phosphate Isomerase, EC 5.3.1.8
   D-Mannose 6-phosphate ⇌ D-Fructose 6-phosphate  (cytosol)
   Genes: SPAR14_RS06490
   KEGG R01819; MetaNetX MNXR101382

8. Alpha-galactosidase (EC 3.2.1.22)
   H2O + mannotriose (beta-1,4) ⇌ D-Galactose + Melibiose  (cytosol)
   Genes: SPAR14_RS12075
   MetaNetX MNXR79744

Subsystem: Fructose and mannose metabolism